Cardiolipin Biosynthesis CL(12:0/15:1(11Z)/20:1(13Z)/23:1(11Z)) (PW007031)

Organism: Saccharomyces cerevisiae S288C
Source: YMDB

Reactions of these enzymes among the pathway's metabolites
1. PA(12:0/15:1(11Z)) + Hydrogen Ion + Cytidine triphosphate => Pyrophosphate + CDP-DG(12:0/15:1(11Z)); enzyme: Phosphatidate cytidylyltransferase (CDS1), Phosphatidate cytidylyltransferase, mitochondrial (TAM41)
2. CDP-DG(12:0/15:1(11Z)) + Glycerol 3-phosphate => PGP(16:0/16:0) + Hydrogen Ion + Cytidine monophosphate; enzyme: CDP-diacylglycerol--glycerol-3-phosphate 3-phosphatidyltransferase (PGS1)
3. PGP(16:0/16:0) + water => phosphate + PG(16:0/16:0); enzyme: Phosphatidylglycerophosphatase GEP4, mitochondrial (GEP4)
4. PG(16:0/16:0) + CDP-DG(20:1(13Z)/23:1(11Z)) => Cytidine monophosphate + Hydrogen Ion + CL(12:0/15:1(11Z)/20:1(13Z)/23:1(11Z)); enzyme: Cardiolipin synthase (CRD1)
5. CL(12:0/15:1(11Z)/20:1(13Z)/23:1(11Z)) => 1-MLCL(0:0/16:0/16:0/16:0); enzyme: Cld1p (N1P9W4)
6. 2-MLCL(16:0/16:0/16:0/0:0) => CL(12:0/15:1(11Z)/20:1(13Z)/23:1(11Z)); enzyme: Taz1p (N1NWI7)

Proteins
Probable 1-acyl-sn-glycerol-3-phosphate acyltransferase (SLC1, YDL052C, P33333); Glycerol-3-phosphate O-acyltransferase 1 (GPT1, YBL011W, P32784); Glycerol-3-phosphate O-acyltransferase 2 (GPT2, YKR067W, P36148); Lysophospholipid acyltransferase (ALE1, YOR175C, Q08548); CDP-diacylglycerol--glycerol-3-phosphate 3-phosphatidyltransferase (PGS1, YCL004W, P25578); Phosphatidate cytidylyltransferase (CDS1, YBR029C, P38221); Cardiolipin synthase (CRD1, YDL142C, Q07560); Lipase 5 (TGL5, YOR081C, Q12043); Lipase 4 (TGL4, YKR089C, P36165); Phosphatidylglycerophosphatase GEP4, mitochondrial (GEP4, YHR100C, P38812); Taz1p (N1NWI7); Cld1p (N1P9W4); Mitochondrial distribution and morphology protein 35 (MDM35, YKL053C-A, O60200); Mitochondrial distribution and morphology protein 10 (MDM10, YAL010C, P18409); Maintenance of mitochondrial morphology protein 1 (MMM1, YLL006W, P41800); Mitochondrial distribution and morphology protein 34 (MDM34, YGL219C, P53083); Phosphatidate cytidylyltransferase, mitochondrial (TAM41, YGR046W, P53230); Protein UPS1, mitochondrial (UPS1, YLR193C, Q05776); Lysophosphatidic acid:oleoyl-CoA acyltransferase 1 (LOA1, YPR139C, Q06508); Mitochondrial distribution and morphology protein 12 (MDM12, YOL009C, Q92328)

Metabolites
Coenzyme A; Glycerol 3-phosphate; Pyrophosphate; LPA(16:0/0:0); Cytidine triphosphate; Palmityl-CoA; Dihydroxyacetone phosphate; Cytidine monophosphate; NADPH; NADP; hexadec-2-enoyl-CoA; palmitoyl-CoA; hydron; water; phosphate; PA(16:0/16:1(9Z)); CL(12:0/15:1(11Z)/20:1(13Z)/23:1(11Z)); 1-MLCL(0:0/16:0/16:0/16:0); 2-MLCL(16:0/16:0/16:0/0:0); CDP-DG(12:0/15:1(11Z)); CDP-DG(20:1(13Z)/23:1(11Z)); PA(12:0/15:1(11Z)); PGP(16:0/16:0); PG(16:0/16:0); Glycerone phosphate